One subsystem of SRR9219915.asm1 (Gibbons-Lab/2021_microbiome_course_data), a genome-scale metabolic model of an organism or community that the file does not name: 95 reactions and 43 genes.
The model file names no subsystems; reactions are grouped by the subsystem or pathway that their identifiers have in BiGG, VMH, KEGG or MetaCyc, so a group may be only a fragment of its pathway.

1. 3'-nucleotidase (UMP) (periplasm), EC 3.1.3.6
   3 UMP + H2O -> Phosphate + Uridine  (periplasm)
   Genes: k141_25_17

2. 3'-nucleotidase (CMP) (periplasm), EC 3.1.3.6
   3 CMP + H2O -> Cytidine + Phosphate  (periplasm)
   Genes: k141_25_17

3. 3'-nucleotidase (AMP) (periplasm), EC 3.1.3.6
   3 AMP + H2O -> Adenosine + Phosphate  (periplasm)
   Genes: k141_25_17

4. 3'-nucleotidase (GMP) (periplasm), EC 3.1.3.6
   Guanosine 3 phosphate + H2O -> Guanosine + Phosphate  (periplasm)
   Genes: k141_25_17

5. Adenylate kinase, EC 2.7.4.3
   AMP + ATP <-> 2 ADP  (cytosol)
   Genes: k141_17_366

6. Adentylate kinase (GTP), EC 2.7.4.10, 2.7.4.4
   AMP + GTP <-> ADP + GDP  (cytosol)
   Genes: k141_17_366 or k141_27_486

7. Adenylate cyclase, EC 4.6.1.1
   ATP -> CAMP + Diphosphate  (cytosol)
   Genes: k141_17_396

8. 3',5'-cyclic-nucleotide phosphodiesterase, EC 3.1.4.17, 3.1.4.53
   CAMP + H2O -> AMP + H+  (cytosol)
   Genes: k141_17_429

9. Adenosine kinase, EC 2.7.1.20, 2.7.1.74
   Adenosine + ATP -> ADP + AMP + H+  (cytosol)
   Genes: k141_17_366

10. Ap4A synthetase, EC 2.7.7
   2 ATP + H+ -> P1,P4-Bis(5'-adenosyl) tetraphosphate + Diphosphate  (cytosol)
   Genes: k141_17_404

11. Ap4A hydrolase, EC 3.6.1.41
   P1,P4-Bis(5'-adenosyl) tetraphosphate + H2O -> 2 ADP + 2 H+  (cytosol)

12. ATP amine hydrolysis (spontaneous), EC 3.5.4.17, 3.5.4.18
   ATP + H2O + H+ -> ITP + Ammonium  (cytosol)
   Genes: none (spontaneous)

13. Adentylate kinase (ITP)
   AMP + ITP <-> ADP + IDP  (cytosol)
   Genes: k141_17_366

14. Nucleoside triphosphate pyrophosphorylase (itp), EC 3.6.1.-, 3.6.1.8, 3.6.1.9
   H2O + ITP -> H+ + IMP + Diphosphate  (cytosol)
   Genes: k141_17_245 or k141_27_179

15. Cytosine deaminase, EC 3.5.4.1
   Cytosine + H2O + H+ -> Ammonium + Uracil  (cytosol)
   Genes: k141_27_449

16. Dihydrouracil dehydrogenase (NAD), EC 1.3.1.1
   5,6-dihydrouracil + NAD+ <-> H+ + NADH + Uracil  (cytosol)
   Genes: k141_17_53

17. Deoxyuridine phosphorylase, EC 2.4.2.1, 2.4.2.2, 2.4.2.3, 2.4.2.4
   Deoxyuridine + Phosphate <-> 2-Deoxy-D-ribose 1-phosphate + Uracil  (cytosol)

18. Purine-nucleoside phosphorylase (Deoxyguanosine), EC 2.4.2.1, 2.4.2.4
   Deoxyguanosine + Phosphate <-> 2-Deoxy-D-ribose 1-phosphate + Guanine  (cytosol)

19. Purine-nucleoside phosphorylase (Deoxyinosine), EC 2.4.2.1, 2.4.2.4
   Deoxyinosine + Phosphate <-> 2-Deoxy-D-ribose 1-phosphate + Hypoxanthine  (cytosol)

20. Thymidine phosphorylase, EC 2.4.2.2, 2.4.2.4
   Phosphate + Thymidine <-> 2-Deoxy-D-ribose 1-phosphate + Thymine  (cytosol)

21. Hypoxanthine phosphoribosyltransferase (Hypoxanthine), EC 2.4.2.8
   Hypoxanthine + 5-Phospho-alpha-D-ribose 1-diphosphate -> IMP + Diphosphate  (cytosol)
   Genes: k141_17_436

22. Purine-nucleoside phosphorylase (Inosine), EC 2.4.2.1, 2.4.2.15
   Inosine + Phosphate <-> Hypoxanthine + Alpha-D-Ribose 1-phosphate  (cytosol)

23. Purine-nucleoside phosphorylase (Adenosine), EC 2.4.2.1
   Adenosine + Phosphate <-> Adenine + Alpha-D-Ribose 1-phosphate  (cytosol)
   Genes: k141_17_293

24. Adenine phosphoribosyltransferase, EC 2.4.2.7, 2.4.2.8
   Adenine + 5-Phospho-alpha-D-ribose 1-diphosphate -> AMP + Diphosphate  (cytosol)
   Genes: k141_17_436 or k141_27_126

25. Purine-nucleoside phosphorylase (Xanthosine), EC 2.4.2.-, 2.4.2.1
   Phosphate + Xanthosine <-> Alpha-D-Ribose 1-phosphate + Xanthine  (cytosol)

26. Xanthine phosphoribosyltransferase, EC 2.4.2.22, 2.4.2.8
   5-Phospho-alpha-D-ribose 1-diphosphate + Xanthine -> Diphosphate + Xanthosine 5'-phosphate  (cytosol)
   Genes: k141_17_436 or k141_27_313

27. Guanine deaminase, EC 3.5.4.3
   Guanine + H2O + H+ -> Ammonium + Xanthine  (cytosol)
   Genes: k141_11_11

28. Guanine phosphoribosyltransferase, EC 2.4.2.22, 2.4.2.7, 2.4.2.8
   Guanine + 5-Phospho-alpha-D-ribose 1-diphosphate -> GMP + Diphosphate  (cytosol)
   Genes: k141_17_436 or k141_27_126

29. Guanylate kinase (GMP:ATP), EC 2.7.4.8
   ATP + GMP <-> ADP + GDP  (cytosol)
   Genes: k141_27_486

30. Uracil phosphoribosyltransferase, EC 2.4.2.9
   5-Phospho-alpha-D-ribose 1-diphosphate + Uracil -> Diphosphate + UMP  (cytosol)
   Genes: k141_17_134

31. 5'-nucleotidase (UMP), EC 3.1.3.5
   H2O + UMP -> Phosphate + Uridine  (cytosol)
   Genes: k141_27_480

32. UMP kinase, EC 2.7.4.14, 2.7.4.22, 2.7.4.4
   ATP + UMP <-> ADP + UDP  (cytosol)
   Genes: k141_27_102 or k141_27_134 or (k141_27_102 and k141_27_134)

33. Cytidylate kinase (CMP), EC 2.7.4.14, 2.7.4.25
   ATP + CMP <-> ADP + CDP  (cytosol)
   Genes: k141_27_134

34. Nucleoside-diphosphate kinase (ATP:CDP), EC 2.7.4.6
   ATP + CDP <-> ADP + CTP  (cytosol)
   Genes: k141_17_366

35. Nucleoside-triphosphatase (CTP), EC 3.6.1.15, 3.6.1.5
   CTP + H2O -> CDP + H+ + Phosphate  (cytosol)
   Genes: k141_17_246

36. Pyruvate kinase(4), EC 2.7.1.40
   CDP + H+ + Phosphoenolpyruvate -> CTP + Pyruvate  (cytosol)
   Genes: k141_27_330

37. Nucleoside triphosphate pyrophosphorylase (ctp), EC 3.6.1.65, 3.6.1.8, 3.6.1.9
   CTP + H2O -> CMP + H+ + Diphosphate  (cytosol)
   Genes: k141_27_179

38. Ribonucleoside triphosphate reductase  CTP, EC 1.17.4.2
   CTP + Reduced thioredoxin -> DCTP + H2O + Oxidized thioredoxin  (cytosol)
   Genes: k141_28_4 or k141_9_250 or (k141_9_249 and k141_9_250)

39. DCTP deaminase, EC 3.5.4.13
   DCTP + H2O + H+ -> DUTP + Ammonium  (cytosol)
   Genes: k141_11_14

40. DUTP diphosphatase, EC 3.6.1.-, 3.6.1.23, 3.6.1.9
   DUTP + H2O -> DUMP + H+ + Diphosphate  (cytosol)
   Genes: k141_17_245 or k141_27_179 or k141_9_117 or k141_9_36

41. 5'-nucleotidase (dUMP), EC 3.1.3.5, 3.1.3.89
   DUMP + H2O -> Deoxyuridine + Phosphate  (cytosol)
   Genes: k141_27_480

42. Thymidylate synthase, EC 2.1.1.45
   DUMP + 5,10-Methylenetetrahydrofolate -> 7,8-Dihydrofolate + DTMP  (cytosol)
   Genes: k141_17_416

43. DTMP kinase, EC 2.7.4.12, 2.7.4.13, 2.7.4.9
   ATP + DTMP <-> ADP + DTDP  (cytosol)
   Genes: k141_17_177

44. Nucleoside-diphosphate kinase (ATP:dTDP), EC 2.7.4.6
   ATP + DTDP <-> ADP + DTTP  (cytosol)
   Genes: k141_17_366

45. Nucleoside triphosphate pyrophosphorylase (dttp), EC 3.6.1.19, 3.6.1.9
   DTTP + H2O -> DTMP + H+ + Diphosphate  (cytosol)
   Genes: k141_27_179 or k141_9_117

46. 5'-nucleotidase (dTMP), EC 3.1.3.35, 3.1.3.5, 3.1.3.89
   DTMP + H2O -> Phosphate + Thymidine  (cytosol)
   Genes: k141_27_480

47. Thymidine kinase (ATP:thymidine), EC 2.7.1.145, 2.7.1.21
   ATP + Thymidine -> ADP + DTMP + H+  (cytosol)
   Genes: k141_17_177

48. Uridylate kinase (dUMP), EC 2.7.4.13, 2.7.4.4, 2.7.4.9
   ATP + DUMP <-> ADP + DUDP  (cytosol)
   Genes: k141_17_177 or k141_27_102 or k141_27_134

49. Nucleoside-diphosphate kinase (ATP:dUDP), EC 2.7.4.6
   ATP + DUDP <-> ADP + DUTP  (cytosol)
   Genes: k141_17_366

50. Nucleoside-diphosphate kinase (ATP:dCDP), EC 2.7.4.6
   ATP + DCDP <-> ADP + DCTP  (cytosol)
   Genes: k141_17_366

51. Nucleoside triphosphate pyrophosphorylase (dctp), EC 3.6.1.12, 3.6.1.65, 3.6.1.9
   DCTP + H2O -> DCMP + H+ + Diphosphate  (cytosol)
   Genes: k141_27_179 or k141_9_117

52. Cytidylate kinase (dCMP), EC 2.7.4.13, 2.7.4.14, 2.7.4.25
   ATP + DCMP <-> ADP + DCDP  (cytosol)
   Genes: k141_27_134

53. Ribonucleoside-triphosphate reductase (CTP) (flavodoxin)
   CTP + Flavodoxin (reduced) - obsolete -> DCTP + Flavodoxin (oxidized) - obsolete + H2O  (cytosol)
   Genes: k141_9_250 or (k141_9_249 and k141_9_250)

54. Ribonucleoside-diphosphate reductase (CDP), EC 1.17.4.1
   CDP + Reduced thioredoxin -> DCDP + H2O + Oxidized thioredoxin  (cytosol)
   Genes: k141_27_269 or k141_28_4 or (k141_27_267 and k141_27_269)

55. Ribonucleoside-diphosphate reductase (CDP) (glutaredoxin)
   CDP + Glutaredoxin (reduced) -> DCDP + Glutaredoxin (oxidized) + H2O  (cytosol)
   Genes: k141_27_267 and k141_27_269

56. Diguanylate cyclase
   2 GTP -> Cyclic diguanosine monophosphate + 2 Diphosphate  (cytosol)
   Genes: k141_17_295 or k141_17_429 or k141_27_427 or k141_27_433 or k141_29_43

57. GTP diphosphohydrolase, EC 3.6.1.5
   GTP + 2 H2O -> GMP + 2 H+ + 2 Phosphate  (cytosol)
   Genes: k141_9_35

58. GTP amine hydrolysis (spontaneous)
   GTP + H2O + H+ -> Ammonium + XTP  (cytosol)
   Genes: none (spontaneous)

59. Nucleoside triphosphate pyrophosphorylase (xtp), EC 3.6.1.-, 3.6.1.66
   H2O + XTP -> H+ + Diphosphate + Xanthosine 5'-phosphate  (cytosol)
   Genes: k141_17_245 or k141_27_179

60. Guanylate cyclase, EC 4.6.1.1, 4.6.1.2
   GTP -> 3',5'-Cyclic GMP + Diphosphate  (cytosol)
   Genes: k141_17_429 or k141_27_433 or k141_29_43

61. 3',5'-cyclic-nucleotide phosphodiesterase, EC 3.1.4.17, 3.1.4.35
   3',5'-Cyclic GMP + H2O -> GMP + H+  (cytosol)
   Genes: k141_17_429 or k141_29_43

62. Inosine hydrolase, EC 3.2.2.1, 3.2.2.2, 3.2.2.8
   H2O + Inosine -> Hypoxanthine + D-Ribose  (cytosol)
   Genes: k141_14_29 or k141_27_509

63. Linear diguanylate phosphodiesterase
   5-Phosphoguanylyl(3->5)guanosine + H2O -> 2 GMP + H+  (cytosol)
   Genes: k141_29_43

64. Nucleoside-diphosphate kinase (ATP:GDP), EC 2.7.4.6
   ATP + GDP <-> ADP + GTP  (cytosol)
   Genes: k141_17_366

65. Nucleoside-diphosphate kinase (ATP:UDP), EC 2.7.4.6
   ATP + UDP <-> ADP + UTP  (cytosol)
   Genes: k141_17_366

66. Nucleoside triphosphate pyrophosphorylase (utp), EC 3.6.1.8, 3.6.1.9
   H2O + UTP -> H+ + Diphosphate + UMP  (cytosol)
   Genes: k141_17_245 or k141_27_179

67. Ribonucleoside triphosphate reductase  UTP, EC 1.17.4.2
   Reduced thioredoxin + UTP -> DUTP + H2O + Oxidized thioredoxin  (cytosol)
   Genes: k141_28_4 or k141_9_250 or (k141_9_249 and k141_9_250)

68. Ribonucleoside-triphosphate reductase (UTP) (flavodoxin)
   Flavodoxin (reduced) - obsolete + UTP -> DUTP + Flavodoxin (oxidized) - obsolete + H2O  (cytosol)
   Genes: k141_9_250 or (k141_9_249 and k141_9_250)

69. Nicotinate-nucleotide adenylyltransferase, EC 2.7.7.1, 2.7.7.18
   ATP + H+ + Nicotinate D-ribonucleotide <-> Deamino-NAD+ + Diphosphate  (cytosol)
   Genes: k141_27_94

70. 5'-nucleotidase (UMP), EC 3.1.3.5
   H2O + UMP -> Phosphate + Uridine  (periplasm)
   Genes: k141_25_17

71. Nucleoside-triphosphatase (GTP), EC 3.6.1.15, 3.6.1.5, 3.6.5.1, 3.6.5.2, 3.6.5.3, 3.6.5.4, 3.6.5.5, 3.6.5.6
   GTP + H2O -> GDP + H+ + Phosphate  (cytosol)
   Genes: k141_17_376 or k141_27_493 or k141_9_145 or (k141_27_492 and k141_27_493)

72. Nucleoside triphosphate pyrophosphorylase (gtp), EC 3.6.1.-, 3.6.1.8, 3.6.1.9
   GTP + H2O -> GMP + H+ + Diphosphate  (cytosol)
   Genes: k141_17_245 or k141_27_179 or k141_27_269

73. Nucleoside triphosphate pyrophosphorylase (atp), EC 3.6.1.8, 3.6.1.9
   ATP + H2O -> AMP + H+ + Diphosphate  (cytosol)
   Genes: k141_27_179

74. Pyruvate kinase(2), EC 2.7.1.40
   H+ + Phosphoenolpyruvate + UDP -> Pyruvate + UTP  (cytosol)
   Genes: k141_27_330

75. Pyruvate kinase(3), EC 2.7.1.40
   GDP + H+ + Phosphoenolpyruvate -> GTP + Pyruvate  (cytosol)
   Genes: k141_27_330

76. Ribonucleoside-diphosphate reductase (ADP), EC 1.17.4.1
   ADP + Reduced thioredoxin -> DADP + H2O + Oxidized thioredoxin  (cytosol)
   Genes: k141_27_269 or k141_28_4 or (k141_27_267 and k141_27_269)

77. Deoxyadenylate kinase, EC 2.7.4.11, 2.7.4.13, 2.7.4.3
   ATP + DAMP <-> ADP + DADP  (cytosol)
   Genes: k141_17_366

78. Nucleoside-diphosphate kinase (ATP:dADP), EC 2.7.4.6
   ATP + DADP <-> ADP + DATP  (cytosol)
   Genes: k141_17_366

79. DATP amine hydrolysis (spontaneous)
   DATP + H2O + H+ -> DITP(4-) + Ammonium  (cytosol)
   Genes: none (spontaneous)

80. Nucleoside triphosphate pyrophosphorylase (ditp), EC 3.6.1.-, 3.6.1.66
   DITP(4-) + H2O -> DIMP C10H12N4O7P + H+ + Diphosphate  (cytosol)
   Genes: k141_17_245 or k141_27_179

81. 5'-nucleotidase (dIMP)
   DIMP C10H12N4O7P + H2O -> Deoxyinosine + Phosphate  (cytosol)

82. Nucleoside triphosphate pyrophosphorylase (datp), EC 3.6.1.19, 3.6.1.9
   DATP + H2O -> DAMP + H+ + Diphosphate  (cytosol)
   Genes: k141_27_179

83. Ribonucleoside-diphosphate reductase (ADP) (glutaredoxin)
   ADP + Glutaredoxin (reduced) -> DADP + Glutaredoxin (oxidized) + H2O  (cytosol)
   Genes: k141_27_267 and k141_27_269

84. Ribonucleoside-diphosphate reductase (GDP), EC 1.17.4.1
   GDP + Reduced thioredoxin -> DGDP + H2O + Oxidized thioredoxin  (cytosol)
   Genes: k141_27_269 or k141_28_4 or (k141_27_267 and k141_27_269)

85. Deoxyguanylate kinase (dGMP:ATP), EC 2.7.4.12, 2.7.4.13, 2.7.4.8
   ATP + DGMP <-> ADP + DGDP  (cytosol)
   Genes: k141_27_486

86. Nucleoside-diphosphate kinase (ATP:dGDP), EC 2.7.4.6
   ATP + DGDP <-> ADP + DGTP  (cytosol)
   Genes: k141_17_366

87. Nucleoside triphosphate pyrophosphorylase (dgtp), EC 3.6.1.-, 3.6.1.19, 3.6.1.9
   DGTP + H2O -> DGMP + H+ + Diphosphate  (cytosol)
   Genes: k141_17_245 or k141_27_179

88. Ribonucleoside-diphosphate reductase (GDP) (glutaredoxin)
   GDP + Glutaredoxin (reduced) -> DGDP + Glutaredoxin (oxidized) + H2O  (cytosol)
   Genes: k141_27_267 and k141_27_269

89. Ribonucleoside-diphosphate reductase (UDP), EC 1.17.4.1
   Reduced thioredoxin + UDP -> DUDP + H2O + Oxidized thioredoxin  (cytosol)
   Genes: k141_27_179 or k141_27_269 or k141_28_4 or (k141_27_267 and k141_27_269)

90. Ribonucleoside-diphosphate reductase (UDP) (glutaredoxin)
   Glutaredoxin (reduced) + UDP -> DUDP + Glutaredoxin (oxidized) + H2O  (cytosol)
   Genes: k141_27_267 and k141_27_269

91. Ribonucleoside triphosphate reductase  ATP, EC 1.17.4.2
   ATP + Reduced thioredoxin -> DATP + H2O + Oxidized thioredoxin  (cytosol)
   Genes: k141_28_4 or k141_9_250 or (k141_9_249 and k141_9_250)

92. Ribonucleoside-triphosphate reductase (ATP) (flavodoxin)
   ATP + Flavodoxin (reduced) - obsolete -> DATP + Flavodoxin (oxidized) - obsolete + H2O  (cytosol)
   Genes: k141_9_250 or (k141_9_249 and k141_9_250)

93. Ribonucleoside triphosphate reductase  GTP, EC 1.17.4.2
   GTP + Reduced thioredoxin -> DGTP + H2O + Oxidized thioredoxin  (cytosol)
   Genes: k141_28_4 or k141_9_250 or (k141_9_249 and k141_9_250)

94. Ribonucleoside-triphosphate reductase (GTP) (flavodoxin)
   Flavodoxin (reduced) - obsolete + GTP -> DGTP + Flavodoxin (oxidized) - obsolete + H2O  (cytosol)
   Genes: k141_9_250 or (k141_9_249 and k141_9_250)

95. Xanthosine hydrolase, EC 3.2.2.1
   H2O + Xanthosine -> D-Ribose + Xanthine  (cytosol)
   Genes: k141_27_509

Genes: k141_25_17, k141_17_366, k141_27_486, k141_17_396, k141_17_436, k141_27_126, k141_17_404, k141_27_449, k141_27_134, k141_11_14, k141_17_295, k141_17_429, k141_27_427, k141_27_433, k141_29_43, k141_17_177, k141_17_53, k141_17_245, k141_27_179, k141_9_117, k141_9_36, k141_9_35, k141_11_11, k141_14_29, k141_27_509, k141_27_94, k141_27_480, k141_17_376, k141_27_493, k141_9_145, k141_27_492, k141_17_246, k141_27_269, k141_17_293, k141_27_330, k141_28_4, k141_27_267, k141_9_250, k141_9_249, k141_17_416, k141_27_102, k141_17_134, k141_27_313

Subsystem: Nucleotide Salvage Pathway